methylerythritol phosphate pathway II in an organism or community that the file does not name
Subsystem of SRR22360815_bin.4 (ParkinsonLab/Chicken_microbiome), a genome-scale metabolic model of an organism or community that the file does not name. It holds 4 reactions and 1 gene.

reaction | equation | compartment | EC | gene rule | PMID
isopentenyl-diphosphate:NAD(P)+ oxidoreductase | H+ + NADPH + 1-Hydroxy-2-methyl-2-butenyl 4-diphosphate -> H2O + NADP + Isopentenyldiphosphate | cytosol | 1.17.7.4, 1.17.1.2 | k141_107822_1234_227 | -
dimethyallyl diphosphate:NADP+ oxidoreductase | H+ + NADPH + 1-Hydroxy-2-methyl-2-butenyl 4-diphosphate -> H2O + NADP + DMAPP | cytosol | 1.17.7.4, 1.17.1.2 | k141_107822_1234_227 | -
1-hydroxy-2-methyl-2-(E)-butenyl 4-diphosphate reductase (dmpp) | H2O + NAD + DMAPP -> H+ + NADH + 1-Hydroxy-2-methyl-2-butenyl 4-diphosphate | cytosol | 1.17.7.4, 1.17.1.2 | k141_107822_1234_227 | -
isopentenyl-diphosphate:NAD+ oxidoreductase | H+ + NADH + 1-Hydroxy-2-methyl-2-butenyl 4-diphosphate -> H2O + NAD + Isopentenyldiphosphate | cytosol | 1.17.7.4, 1.17.1.2 | k141_107822_1234_227 | -